One subsystem of Neisseria_meningitidis_MC58_SEED_model (yw595/SEED), a genome-scale metabolic model of Neisseria meningitidis MC58: 3 reactions and 3 genes.

1. (R)-S-Lactoylglutathione methylglyoxal-lyase (isomerizing), EC 4.4.1.5
   (R)-S-Lactoylglutathione <-> GSH + 2-Oxopropanal  (cytosol)
   Genes: peg.323

2. (S)-lactaldehyde:NAD+ oxidoreductase, EC 1.2.1.22
   H2O + NAD + L-Lactaldehyde <-> NADH + 2 H+ + L-Lactate  (cytosol)
   Genes: peg.1896

3. S-(2-Hydroxyacyl)glutathione hydrolase, EC 3.1.2.6
   H2O + (R)-S-Lactoylglutathione -> GSH + H+ + D-Lactate  (cytosol)
   Genes: peg.1923

Subsystem: Methylglyoxal Metabolism